# Glycolysis / Gluconeogenesis - Methanobacterium sp. MB1
KEGG pathway meth00010
Organism: Methanobacterium sp. MB1 (Prokaryotes > Archaea > Methanobacteriota > Methanobacterium)
Projected from a reference pathway through KEGG orthologs, so not all of it need apply to this organism.
Class: Metabolism > Carbohydrate metabolism

## Gluconeogenesis, oxaloacetate => fructose-6P (module M00003, partly present)
1. Oxaloacetate => Phosphoenolpyruvate. Reaction R00431 or R00726 or R00341. No gene is listed for this step.
2. Phosphoenolpyruvate <=> 2-Phospho-D-glycerate. 2-Phospho-D-glycerate <=> Phosphoenolpyruvate + H2O (R00658, EC 4.2.1.11). Catalysed by enolase 1/2/3: eno (MBMB1_0807).
3. 2-Phospho-D-glycerate <=> 3-Phospho-D-glycerate (R01518, EC 5.4.2.12). Catalysed by 2,3-bisphosphoglycerate-independent phosphoglycerate mutase: apgM1 (MBMB1_0408), apgM2 (MBMB1_1171).
4. 3-Phospho-D-glycerate <=> 3-Phospho-D-glyceroyl phosphate. ATP + 3-Phospho-D-glycerate <=> ADP + 3-Phospho-D-glyceroyl phosphate (R01512, EC 2.7.2.3). Catalysed by phosphoglycerate kinase: pgk (MBMB1_0224).
5. 3-Phospho-D-glyceroyl phosphate <=> D-Glyceraldehyde 3-phosphate. D-Glyceraldehyde 3-phosphate + Orthophosphate + NAD+ <=> 3-Phospho-D-glyceroyl phosphate + NADH + H+ (R01061, EC 1.2.1.59). Catalysed by glyceraldehyde-3-phosphate dehydrogenase (NAD(P)+) (phosphorylating): gap (MBMB1_0326). Alternatively: D-Glyceraldehyde 3-phosphate + Orthophosphate + NADP+ <=> 3-Phospho-D-glyceroyl phosphate + NADPH + H+ (R01063, EC 1.2.1.59). Catalysed by glyceraldehyde-3-phosphate dehydrogenase (NAD(P)+) (phosphorylating): gap.
6. D-Glyceraldehyde 3-phosphate <=> Glycerone phosphate (R01015, EC 5.3.1.1). Catalysed by triosephosphate isomerase (TIM): tpiA (MBMB1_0223).
7. Glycerone phosphate + D-Glyceraldehyde 3-phosphate <=> D-Fructose 1,6-bisphosphate. D-Fructose 1,6-bisphosphate <=> Glycerone phosphate + D-Glyceraldehyde 3-phosphate (R01068, EC 4.1.2.13). Catalysed by fructose 1,6-bisphosphate aldolase/phosphatase: MBMB1_1403; fructose-bisphosphate aldolase / 2-amino-3,7-dideoxy-D-threo-hept-6-ulosonate synthase: MBMB1_1070.
8. D-Fructose 1,6-bisphosphate => D-Fructose 6-phosphate. D-Fructose 1,6-bisphosphate + H2O <=> D-Fructose 6-phosphate + Orthophosphate (R00762, EC 3.1.3.11). Catalysed by fructose 1,6-bisphosphate aldolase/phosphatase: MBMB1_1403.

## Further reactions
* Pyruvate <=> Acetyl-CoA. 2 Reduced ferredoxin + Acetyl-CoA + CO2 + 2 H+ <=> 2 Oxidized ferredoxin + Pyruvate + CoA (R01196, EC 1.2.7.1, 1.2.7.11). Catalysed by pyruvate ferredoxin oxidoreductase alpha subunit: porA (MBMB1_1540); pyruvate ferredoxin oxidoreductase beta subunit: porB (MBMB1_1541); pyruvate ferredoxin oxidoreductase delta subunit: MBMB1_1539; pyruvate ferredoxin oxidoreductase gamma subunit: porC (MBMB1_1538); 2-oxoglutarate/2-oxoacid ferredoxin oxidoreductase subunit alpha: MBMB1_0181, korA (MBMB1_0215); 2-oxoglutarate/2-oxoacid ferredoxin oxidoreductase subunit beta: MBMB1_0182, korB (MBMB1_0216).
* Enzyme N6-(dihydrolipoyl)lysine <=> Enzyme N6-(lipoyl)lysine. Enzyme N6-(dihydrolipoyl)lysine + NAD+ <=> Enzyme N6-(lipoyl)lysine + NADH + H+ (R07618, EC 1.8.1.4). Catalysed by dihydrolipoyl dehydrogenase: MBMB1_0277.
* Pyruvate <=> Phosphoenolpyruvate. ATP + Pyruvate + H2O <=> AMP + Phosphoenolpyruvate + Orthophosphate (R00199, EC 2.7.9.2). Catalysed by pyruvate, water dikinase: ppsA (MBMB1_1648).
* Acetyl-CoA => Acetate. ATP + Acetate + CoA <=> ADP + Acetyl-CoA + Orthophosphate (R00229, EC 6.2.1.13). Catalysed by acetate---CoA ligase (ADP-forming): MBMB1_1225.
* Acetate => Acetyl-CoA. ATP + Acetate + CoA <=> AMP + Diphosphate + Acetyl-CoA (R00235, EC 6.2.1.1). Catalysed by acetyl-CoA synthetase: Acsm5 (MBMB1_0177), acsA1 (MBMB1_1056), acsA3 (MBMB1_2044).
* D-Glucose 1-phosphate <=> alpha-D-Glucose 6-phosphate (R00959, EC 5.4.2.2). Catalysed by phosphomannomutase / phosphoglucomutase: glmM1 (MBMB1_0168).

## Modules complete in this genome
* Pyruvate oxidation, pyruvate => acetyl-CoA (M00307)
